Transport [erm, er] in Saccharomyces cerevisiae S288C
Subsystem of The Consensus Genome-Scale Metabolic Model of Yeast (hongzhonglu/digital_cell_course), a genome-scale metabolic model of Saccharomyces cerevisiae S288C. It holds 5 reactions and 1 gene.

reaction | equation | compartment | EC | gene rule | PMID
r_3937: lignoceric acid transport, ER membrane-ER | lignoceric acid [endoplasmic reticulum membrane] <-> lignoceric acid [endoplasmic reticulum] | several | - | - | -
r_3938: cerotic acid transport, ER membrane-ER | cerotic acid [endoplasmic reticulum membrane] <-> cerotic acid [endoplasmic reticulum] | several | - | - | -
r_3939: ergosterol transport, ER-ER membrane | ergosterol [endoplasmic reticulum] <-> ergosterol [endoplasmic reticulum membrane] | several | - | - | -
r_3940: phosphate transport, ER-ER membrane | phosphate [endoplasmic reticulum] -> phosphate [endoplasmic reticulum membrane] | several | - | - | -
r_4174: Probable ATP-dependent permease | cholesterol [endoplasmic reticulum] <-> cholesterol [endoplasmic reticulum membrane] | several | - | ADP1 [YCR011C] | -